AGORA2 Streptococcus mutans NLML5: Aminosugar metabolism
Organism: Streptococcus mutans NLML5
14 reactions and 17 genes.

1. N-Acetylglucosamine Kinase (ACGAMK), EC 2.7.1.59
   N-acetyl-D-glucosamine + ATP → N-acetyl-D-glucosamine 6-phosphate(2-) + ADP + H+  (cytosol)
   Rhea 17420; KEGG R01201; MetaNetX MNXR95249

2. Phosphoacetylglucosamine Mutase (ACGAMPM), EC 5.4.2.3
   N-acetyl-D-glucosamine 6-phosphate(2-) ⇌ N-Acetyl-D-glucosamine 1-phosphate  (cytosol)
   Genes: SMU70_RS04140 or WP_002286588.1
   MetaNetX MNXR95250

3. UDP-N-Acetylglucosamine Diphosphorylase (UAGDP), EC 2.7.7.23
   N-Acetyl-D-glucosamine 1-phosphate + H+ + UTP → Diphosphate + UDP-N-acetyl-alpha-D-glucosamine(2-)  (cytosol)
   Genes: 857128.3.1183_5_4.peg
   MetaNetX MNXR105033

4. UDP-N-acetylglucosamine 2-epimerase (UAG2E), EC 5.1.3.14
   UDP-N-acetyl-alpha-D-glucosamine(2-) ⇌ UDP-N-acetyl-D-mannosamine  (cytosol)
   Genes: wecB [WP_002263104.1] or SMU70_RS07025
   MetaNetX MNXR55976

5. beta-1,4-N-acetylmannosaminyltransferase (UACMAMAT), EC 2.4.1.187
   UDP-N-acetyl-D-mannosamine + Undecaprenyl diphospho N-acetyl-glucosamine ⇌ N-Acetyl-beta-D-mannosaminyl-1,4-N-acetyl-D- glucosaminyldiphosphoundecaprenol + H+ + UDP  (cytosol)
   MetaNetX MNXR71097

6. UDP-N-acetyl-D-glucosamine 2-epimerase (Hydrolysis) (UAG2EMA), EC 3.2.1.183, 5.1.3.14, 5.1.3.7
   H2O + UDP-N-acetyl-alpha-D-glucosamine(2-) ⇌ N-acetyl-D-mannosamine + H+ + UDP  (cytosol)
   Genes: SMU70_RS07025 or wecB [WP_002263104.1]
   KEGG R00414; MetaNetX MNXR105025

7. N-acetylneuraminate synthase (ACNAMS), EC 2.5.1.56, 4.1.3.19
   N-acetyl-D-mannosamine + H2O + Phosphoenolpyruvate → N-acetylneuraminate + phosphate  (cytosol)
   Genes: WP_002270306.1
   MetaNetX MNXR26433

8. UDP-N-Acetylglucosamine 4-Epimerase (UAG4E), EC 5.1.3.7
   UDP-N-acetyl-alpha-D-glucosamine(2-) ⇌ UDP-N-acetyl-D-galactosamine(2-)  (cytosol)
   Genes: SMU70_RS05865 or SMU70_RS06215
   MetaNetX MNXR55978

9. UDP-N-acetylglucosamine 1-carboxyvinyltransferase (EC 2.5.1.7) (UAGCVT_r)
   Phosphoenolpyruvate + UDP-N-acetyl-alpha-D-glucosamine(2-) ⇌ phosphate + UDP-N-acetyl-3-O-(1-carboxyvinyl)-D-glucosamine  (cytosol)
   Genes: WP_002286337.1 or WP_002266964.1 or SMU70_RS06705 or SMU70_RS06495
   MetaNetX MNXR55980

10. N-Acetylglucosamine-6-Phosphate Deacetylase (AGDC), EC 3.5.1.25
   N-acetyl-D-glucosamine 6-phosphate(2-) + H2O → Acetate + D-Glucosamine 6-phosphate  (cytosol)
   Genes: SMU70_RS08155 or WP_019312492.1
   Rhea 22939; KEGG R02059; MetaNetX MNXR95528

11. Glucosamine-6-Phosphate Deaminase (G6PDA), EC 3.5.99.6
   D-Glucosamine 6-phosphate + H2O → D-Fructose 6-phosphate + Ammonium  (cytosol)
   Genes: SMU70_RS07645 or WP_002265393.1
   Rhea 12175; KEGG R00765; MetaNetX MNXR99905

12. Glutamine-Fructose-6-Phosphate Transaminase (GF6PTA), EC 2.6.1.16
   D-Fructose 6-phosphate + L-glutamine → D-Glucosamine 6-phosphate + L-glutamate  (cytosol)
   Genes: 857128.3.1516.peg
   MetaNetX MNXR100107

13. N-Acetylneuraminate 9-Phosphate Pyruvate-Lyase (Pyruvate-Phosphorylating) (ACNAM9PL), EC 2.5.1.57
   N-acetyl-D-mannosamine 6-phosphate(2-) + H2O + Phosphoenolpyruvate → N-Acetylneuraminate 9-phosphate + phosphate  (cytosol)
   Genes: WP_002270306.1
   MetaNetX MNXR95288

14. UDPglucosamine 4-epimerase (G4E)
   UDP-glucosamine ⇌ UDP-galactosamine  (cytosol)
   Genes: SMU70_RS06215 or SMU70_RS05865